A KEGG organism pathway
Organism: Klebsiella pneumoniae subsp. pneumoniae KPNIH10 (Prokaryotes > Bacteria > Enterobacteria > Klebsiella)
Derived from the reference map by orthology, which does not show that the pathway is active here.

## Reaction sequence 1
Step 1: Pyruvate => (S)-2-Acetolactate. (S)-2-Acetolactate + CO2 <=> 2 Pyruvate (R00226, EC 2.2.1.6). Catalysed by acetolactate synthase I/II/III large subunit: KPNIH10_00615, KPNIH10_04035, KPNIH10_15010, KPNIH10_20720, KPNIH10_22045, KPNIH10_26060; acetolactate synthase I/III small subunit: ilvH (KPNIH10_04040), KPNIH10_26055; acetolactate synthase II small subunit: ilvM (KPNIH10_00620).
Step 2: (S)-2-Acetolactate <=> 3-Hydroxy-3-methyl-2-oxobutanoic acid (R05071, EC 1.1.1.86). Catalysed by ketol-acid reductoisomerase: KPNIH10_00645.
Step 3: 3-Hydroxy-3-methyl-2-oxobutanoic acid => (R)-2,3-Dihydroxy-3-methylbutanoate. (R)-2,3-Dihydroxy-3-methylbutanoate + NADP+ <=> 3-Hydroxy-3-methyl-2-oxobutanoic acid + NADPH + H+ (R04440, EC 1.1.1.86). Catalysed by ketol-acid reductoisomerase: KPNIH10_00645.
  Alternative to steps 2-3: (S)-2-Acetolactate => (R)-2,3-Dihydroxy-3-methylbutanoate. (R)-2,3-Dihydroxy-3-methylbutanoate + NADP+ <=> (S)-2-Acetolactate + NADPH + H+ (R04439, EC 1.1.1.86). Catalysed by ketol-acid reductoisomerase: KPNIH10_00645.
Step 4: (R)-2,3-Dihydroxy-3-methylbutanoate => 3-Methyl-2-oxobutanoic acid. (R)-2,3-Dihydroxy-3-methylbutanoate <=> 3-Methyl-2-oxobutanoic acid + H2O (R04441, EC 4.2.1.9). Catalysed by dihydroxy-acid dehydratase: KPNIH10_00630.
Step 5: 3-Methyl-2-oxobutanoic acid <=> L-Valine. L-Valine + 2-Oxoglutarate <=> 3-Methyl-2-oxobutanoic acid + L-Glutamate (R01214, EC 2.6.1.42). Catalysed by branched-chain amino acid aminotransferase: KPNIH10_00625.
Step 6: New starting compound: 2-Oxobutanoate => (S)-2-Aceto-2-hydroxybutanoate. Pyruvate + 2-Oxobutanoate <=> (S)-2-Aceto-2-hydroxybutanoate + CO2 (R08648, EC 2.2.1.6). Catalysed by acetolactate synthase I/II/III large subunit: KPNIH10_00615, KPNIH10_04035, KPNIH10_15010, KPNIH10_20720, KPNIH10_22045, KPNIH10_26060; acetolactate synthase I/III small subunit: ilvH, KPNIH10_26055; acetolactate synthase II small subunit: ilvM.
Step 7: (S)-2-Aceto-2-hydroxybutanoate <=> (R)-3-Hydroxy-3-methyl-2-oxopentanoate (R05069, EC 1.1.1.86). Catalysed by ketol-acid reductoisomerase: KPNIH10_00645.
Step 8: (R)-3-Hydroxy-3-methyl-2-oxopentanoate => (R)-2,3-Dihydroxy-3-methylpentanoate. (R)-2,3-Dihydroxy-3-methylpentanoate + NADP+ <=> (R)-3-Hydroxy-3-methyl-2-oxopentanoate + NADPH + H+ (R05068, EC 1.1.1.86). Catalysed by ketol-acid reductoisomerase: KPNIH10_00645.
Step 9: (R)-2,3-Dihydroxy-3-methylpentanoate => (S)-3-Methyl-2-oxopentanoic acid. (R)-2,3-Dihydroxy-3-methylpentanoate <=> (S)-3-Methyl-2-oxopentanoic acid + H2O (R05070, EC 4.2.1.9). Catalysed by dihydroxy-acid dehydratase: KPNIH10_00630.
Step 10: (S)-3-Methyl-2-oxopentanoic acid <=> L-Isoleucine. L-Isoleucine + 2-Oxoglutarate <=> (S)-3-Methyl-2-oxopentanoic acid + L-Glutamate (R02199, EC 2.6.1.42). Catalysed by branched-chain amino acid aminotransferase: KPNIH10_00625.

## Reaction sequence 2
Step 1: Oxaloacetate + Acetyl-CoA => Citrate. Citrate + CoA <=> Acetyl-CoA + H2O + Oxaloacetate (R00351, EC 2.3.3.1). Catalysed by citrate synthase: gltA (KPNIH10_06520), gltA (KPNIH10_07825).
Step 2: Citrate => Isocitrate. Citrate <=> cis-Aconitate + H2O (R01325, EC 4.2.1.3). Catalysed by aconitate hydratase: KPNIH10_10790; aconitate hydratase 2 / 2-methylisocitrate dehydratase: KPNIH10_04245. Then: Isocitrate <=> cis-Aconitate + H2O (R01900, EC 4.2.1.3). Catalysed by aconitate hydratase: KPNIH10_10790; aconitate hydratase 2 / 2-methylisocitrate dehydratase: KPNIH10_04245. Alternatively: Citrate <=> Isocitrate (R01324, EC 4.2.1.3). Catalysed by aconitate hydratase: KPNIH10_10790; aconitate hydratase 2 / 2-methylisocitrate dehydratase: KPNIH10_04245.
Step 3: Isocitrate => 2-Oxoglutarate. Isocitrate + NADP+ <=> Oxalosuccinate + NADPH + H+ (R01899, EC 1.1.1.42). Catalysed by isocitrate dehydrogenase: KPNIH10_10065. Then: Oxalosuccinate <=> 2-Oxoglutarate + CO2 (R00268, EC 1.1.1.42). Catalysed by isocitrate dehydrogenase: KPNIH10_10065. Alternatively: Isocitrate + NADP+ <=> 2-Oxoglutarate + CO2 + NADPH + H+ (R00267, EC 1.1.1.42). Catalysed by isocitrate dehydrogenase: KPNIH10_10065.

## Reaction sequence 3
Step 1: L-Glutamate => N-Acetyl-L-glutamate. Acetyl-CoA + L-Glutamate <=> CoA + N-Acetyl-L-glutamate (R00259, EC 2.3.1.1). Catalysed by amino-acid N-acetyltransferase: KPNIH10_21370.
Step 2: N-Acetyl-L-glutamate => N-Acetyl-L-glutamate 5-phosphate. ATP + N-Acetyl-L-glutamate <=> ADP + N-Acetyl-L-glutamate 5-phosphate (R02649, EC 2.7.2.8). Catalysed by acetylglutamate kinase: KPNIH10_00515.
Step 3: N-Acetyl-L-glutamate 5-phosphate => N-Acetyl-L-glutamate 5-semialdehyde. N-Acetyl-L-glutamate 5-semialdehyde + Orthophosphate + NADP+ <=> N-Acetyl-L-glutamate 5-phosphate + NADPH + H+ (R03443, EC 1.2.1.38). Catalysed by N-acetyl-gamma-glutamyl-phosphate reductase: KPNIH10_00510.
Step 4: N-Acetyl-L-glutamate 5-semialdehyde => N-Acetylornithine. N-Acetylornithine + 2-Oxoglutarate <=> N-Acetyl-L-glutamate 5-semialdehyde + L-Glutamate (R02283, EC 2.6.1.11). Catalysed by acetylornithine/N-succinyldiaminopimelate aminotransferase: argD (KPNIH10_24375).
Step 5: N-Acetylornithine => L-Ornithine. N-Acetylornithine + H2O <=> Acetate + L-Ornithine (R00669, EC 3.5.1.16). Catalysed by acetylornithine deacetylase: KPNIH10_00505.

## Reaction sequence 4
Step 1: 3-Methyl-2-oxobutanoic acid + Acetyl-CoA => alpha-Isopropylmalate. alpha-Isopropylmalate + CoA <=> Acetyl-CoA + 3-Methyl-2-oxobutanoic acid + H2O (R01213, EC 2.3.3.13). Catalysed by 2-isopropylmalate synthase: KPNIH10_04025, KPNIH10_20375.
Step 2: alpha-Isopropylmalate => (2R,3S)-3-Isopropylmalate. alpha-Isopropylmalate <=> 2-Isopropylmaleate + H2O (R03968, EC 4.2.1.33). Catalysed by 3-isopropylmalate/(R)-2-methylmalate dehydratase large subunit: KPNIH10_04015; 3-isopropylmalate/(R)-2-methylmalate dehydratase small subunit: leuD (KPNIH10_04010). Then: (2R,3S)-3-Isopropylmalate <=> 2-Isopropylmaleate + H2O (R04001, EC 4.2.1.33). Catalysed by 3-isopropylmalate/(R)-2-methylmalate dehydratase large subunit: KPNIH10_04015; 3-isopropylmalate/(R)-2-methylmalate dehydratase small subunit: leuD.
Step 3: (2R,3S)-3-Isopropylmalate => 4-Methyl-2-oxopentanoate. (2R,3S)-3-Isopropylmalate + NAD+ <=> (2S)-2-Isopropyl-3-oxosuccinate + NADH + H+ (R04426, EC 1.1.1.85). Catalysed by 3-isopropylmalate dehydrogenase: KPNIH10_04020. Then: 4-Methyl-2-oxopentanoate + CO2 <=> (2S)-2-Isopropyl-3-oxosuccinate (R01652). Non-enzymatic.

## Reaction sequence 5
Step 1: Pyruvate + Thiamin diphosphate => 2-(alpha-Hydroxyethyl)thiamine diphosphate. Pyruvate + Thiamin diphosphate <=> 2-(alpha-Hydroxyethyl)thiamine diphosphate + CO2 (R00014, EC 1.2.4.1, 2.2.1.6). Catalysed by pyruvate dehydrogenase E1 component: aceE (KPNIH10_04215); acetolactate synthase I/II/III large subunit: KPNIH10_00615, KPNIH10_04035, KPNIH10_15010, KPNIH10_20720, KPNIH10_22045, KPNIH10_26060; acetolactate synthase I/III small subunit: ilvH, KPNIH10_26055; acetolactate synthase II small subunit: ilvM.
Step 2: 2-(alpha-Hydroxyethyl)thiamine diphosphate + Enzyme N6-(lipoyl)lysine <=> [Dihydrolipoyllysine-residue acetyltransferase] S-acetyldihydrolipoyllysine + Thiamin diphosphate (R03270, EC 1.2.4.1). Catalysed by pyruvate dehydrogenase E1 component: aceE.
Step 3: [Dihydrolipoyllysine-residue acetyltransferase] S-acetyldihydrolipoyllysine => Acetyl-CoA + Enzyme N6-(dihydrolipoyl)lysine. Acetyl-CoA + Enzyme N6-(dihydrolipoyl)lysine <=> CoA + [Dihydrolipoyllysine-residue acetyltransferase] S-acetyldihydrolipoyllysine (R02569, EC 2.3.1.12). Catalysed by pyruvate dehydrogenase E2 component (dihydrolipoyllysine-residue acetyltransferase): aceF (KPNIH10_04220), KPNIH10_05005.
  Alternative to steps 1-3: Pyruvate => Acetyl-CoA. Pyruvate + CoA + NAD+ <=> Acetyl-CoA + CO2 + NADH + H+ (R00209, EC 1.2.1.104). Catalysed by pyruvate dehydrogenase E1 component: aceE; dihydrolipoyl dehydrogenase: KPNIH10_04225, KPNIH10_05000; pyruvate dehydrogenase E2 component (dihydrolipoyllysine-residue acetyltransferase): aceF, KPNIH10_05005. Alternatively: 2 Reduced ferredoxin + Acetyl-CoA + CO2 + 2 H+ <=> 2 Oxidized ferredoxin + Pyruvate + CoA (R01196, EC 1.2.7.1). Catalysed by pyruvate-ferredoxin/flavodoxin oxidoreductase: KPNIH10_11790. Alternatively: Pyruvate + CoA + Oxidized flavodoxin <=> Acetyl-CoA + CO2 + Reduced flavodoxin (R10866, EC 1.2.8.1). Catalysed by pyruvate-ferredoxin/flavodoxin oxidoreductase: KPNIH10_11790.
Step 4: Enzyme N6-(dihydrolipoyl)lysine => Enzyme N6-(lipoyl)lysine. Enzyme N6-(dihydrolipoyl)lysine + NAD+ <=> Enzyme N6-(lipoyl)lysine + NADH + H+ (R07618, EC 1.8.1.4). Catalysed by dihydrolipoyl dehydrogenase: KPNIH10_04225, KPNIH10_05000.

## Reaction sequence 6 (genes listed for only part of it)
Step 1: L-Aspartate => 4-Phospho-L-aspartate. ATP + L-Aspartate <=> ADP + 4-Phospho-L-aspartate (R00480, EC 2.7.2.4). Catalysed by aspartate kinase: KPNIH10_01340.
Step 2: 4-Phospho-L-aspartate => L-Aspartate 4-semialdehyde. L-Aspartate 4-semialdehyde + Orthophosphate + NADP+ <=> 4-Phospho-L-aspartate + NADPH + H+ (R02291, EC 1.2.1.11). Catalysed by aspartate-semialdehyde dehydrogenase: KPNIH10_13525, KPNIH10_24655.
Step 3: L-Aspartate 4-semialdehyde => L-2,4-Diaminobutanoate. L-Glutamate + L-Aspartate 4-semialdehyde <=> 2-Oxoglutarate + L-2,4-Diaminobutanoate (R06977, EC 2.6.1.76). Catalysed by diaminobutyrate-2-oxoglutarate transaminase: KPNIH10_13700.
Step 4: L-2,4-Diaminobutanoate => N(gamma)-Acetyldiaminobutyrate. Reaction R06978. No gene is listed for this step.
Step 5: N(gamma)-Acetyldiaminobutyrate => Ectoine. Reaction R06979. No gene is listed for this step.

## Reaction sequence 7 (genes listed for only part of it)
Step 1: Pyruvate => (R)-2-Methylmalate. Reaction R07399. No gene is listed for this step.
Step 2: (R)-2-Methylmalate => 2-Methylmaleate. (R)-2-Methylmalate <=> 2-Methylmaleate + H2O (R03896, EC 4.2.1.35). Catalysed by 3-isopropylmalate/(R)-2-methylmalate dehydratase large subunit: KPNIH10_04015; 3-isopropylmalate/(R)-2-methylmalate dehydratase small subunit: leuD.
Step 3: 2-Methylmaleate => D-erythro-3-Methylmalate. 2-Methylmaleate + H2O <=> D-erythro-3-Methylmalate (R03898, EC 4.2.1.35). Catalysed by 3-isopropylmalate/(R)-2-methylmalate dehydratase large subunit: KPNIH10_04015; 3-isopropylmalate/(R)-2-methylmalate dehydratase small subunit: leuD.
Step 4: D-erythro-3-Methylmalate => 2-Oxobutanoate. 2-Oxobutanoate + CO2 + NADH + H+ <=> D-erythro-3-Methylmalate + NAD+ (R00994, EC 1.1.1.85). Catalysed by 3-isopropylmalate dehydrogenase: KPNIH10_04020.

## Further reactions
  2-Oxoglutarate <=> L-Glutamate. L-Alanine + 2-Oxoglutarate <=> Pyruvate + L-Glutamate (R00258, EC 2.6.1.2). Catalysed by alanine-synthesizing transaminase: KPNIH10_18290.
  Links 2-Oxoglutarate + L-Phenylalanine and L-Glutamate + Phenylpyruvate. L-Phenylalanine + 2-Oxoglutarate <=> Phenylpyruvate + L-Glutamate (R00694, EC 2.6.1.1). Catalysed by aspartate aminotransferase: KPNIH10_09210.
  Links 2-Oxoglutarate + L-Tyrosine and L-Glutamate + 3-(4-Hydroxyphenyl)pyruvate. L-Tyrosine + 2-Oxoglutarate <=> 3-(4-Hydroxyphenyl)pyruvate + L-Glutamate (R00734, EC 2.6.1.1). Catalysed by aspartate aminotransferase: KPNIH10_09210.
  2-Oxoglutarate => Succinyl-CoA. 2-Oxoglutarate + CoA + NAD+ <=> Succinyl-CoA + CO2 + NADH + H+ (R08549, EC 1.2.1.105). Catalysed by 2-oxoglutarate dehydrogenase E1 component: KPNIH10_07850; dihydrolipoyl dehydrogenase: KPNIH10_04225, KPNIH10_05000; 2-oxoglutarate dehydrogenase E2 component (dihydrolipoamide succinyltransferase): KPNIH10_07855.
  2-Oxoadipate => Glutaryl-CoA. 2-Oxoadipate + CoA + NAD+ <=> Glutaryl-CoA + CO2 + NADH + H+ (R01933, EC 1.2.1.-). Catalysed by dihydrolipoyl dehydrogenase: KPNIH10_04225, KPNIH10_05000; 2-oxoglutarate dehydrogenase E2 component (dihydrolipoamide succinyltransferase): KPNIH10_07855.
  2-Oxoadipate <=> L-2-Aminoadipate. L-2-Aminoadipate + 2-Oxoglutarate <=> 2-Oxoadipate + L-Glutamate (R01939, EC 2.6.1.39). Catalysed by 2-aminoadipate transaminase: KPNIH10_22630.
  (S)-2-Acetolactate => (R)-Acetoin. (S)-2-Acetolactate <=> (R)-Acetoin + CO2 (R02948, EC 4.1.1.5). Catalysed by acetolactate decarboxylase: KPNIH10_15005.
  3-Methyl-2-oxobutanoic acid => 2-Methylpropanoyl-CoA. 3-Methyl-2-oxobutanoic acid + CoA + NAD+ <=> 2-Methylpropanoyl-CoA + CO2 + NADH + H+ (R01210, EC 1.2.1.25). Catalysed by dihydrolipoyl dehydrogenase: KPNIH10_04225, KPNIH10_05000.
  2-Oxobutanoate <=> (S)-2-Aminobutanoate. (S)-2-Aminobutanoate + 2-Oxoglutarate <=> 2-Oxobutanoate + L-Glutamate (R10991, EC 2.6.1.42). Catalysed by branched-chain amino acid aminotransferase: KPNIH10_00625.
  (S)-3-Methyl-2-oxopentanoic acid => (S)-2-Methylbutanoyl-CoA. (S)-3-Methyl-2-oxopentanoic acid + CoA + NAD+ <=> (S)-2-Methylbutanoyl-CoA + CO2 + NADH + H+ (R03171, EC 1.2.1.25). Catalysed by dihydrolipoyl dehydrogenase: KPNIH10_04225, KPNIH10_05000.
  Oxaloacetate <=> L-Aspartate. L-Aspartate + 2-Oxoglutarate <=> Oxaloacetate + L-Glutamate (R00355, EC 2.6.1.1). Catalysed by aspartate aminotransferase: KPNIH10_09210.
  alpha-Isopropylmalate => (2R,3S)-3-Isopropylmalate. (2R,3S)-3-Isopropylmalate <=> alpha-Isopropylmalate (R10170, EC 4.2.1.33). Catalysed by 3-isopropylmalate/(R)-2-methylmalate dehydratase large subunit: KPNIH10_04015; 3-isopropylmalate/(R)-2-methylmalate dehydratase small subunit: leuD.
  (2R,3S)-3-Isopropylmalate => 4-Methyl-2-oxopentanoate. (2R,3S)-3-Isopropylmalate + NAD+ <=> 4-Methyl-2-oxopentanoate + CO2 + NADH + H+ (R10052, EC 1.1.1.85). Catalysed by 3-isopropylmalate dehydrogenase: KPNIH10_04020.
  4-Methyl-2-oxopentanoate <=> L-Leucine. L-Leucine + 2-Oxoglutarate <=> 4-Methyl-2-oxopentanoate + L-Glutamate (R01090, EC 2.6.1.42). Catalysed by branched-chain amino acid aminotransferase: KPNIH10_00625.
  4-Methyl-2-oxopentanoate => 3-Methylbutanoyl-CoA. 4-Methyl-2-oxopentanoate + CoA + NAD+ <=> 3-Methylbutanoyl-CoA + CO2 + NADH + H+ (R01651, EC 1.2.1.25). Catalysed by dihydrolipoyl dehydrogenase: KPNIH10_04225, KPNIH10_05000.
  L-Alanine <=> Pyruvate. L-Alanine + Glyoxylate <=> Pyruvate + Glycine (R00369, EC 2.6.1.-). Catalysed by 2-aminoadipate transaminase: KPNIH10_22630.
  2-(2'-Methylthio)ethylmalic acid <=> 3-(2'-Methylthio)ethylmalic acid (R08620, EC 4.2.1.170). Catalysed by 3-isopropylmalate/(R)-2-methylmalate dehydratase large subunit: KPNIH10_04015.
  Links 2-Oxo-5-methylthiopentanoic acid and Homomethionine. 2-Oxo-5-methylthiopentanoic acid + L-Amino acid <=> Homomethionine + 2-Oxo acid (R08622, EC 2.6.1.-). Catalysed by branched-chain amino acid aminotransferase: KPNIH10_00625.
  2-(3'-Methylthio)propylmalic acid <=> 3-(3'-Methylthio)propylmalic acid (R08624, EC 4.2.1.170). Catalysed by 3-isopropylmalate/(R)-2-methylmalate dehydratase large subunit: KPNIH10_04015.
  Links 2-Oxo-6-methylthiohexanoic acid and Dihomomethionine. 2-Oxo-6-methylthiohexanoic acid + L-Amino acid <=> Dihomomethionine + 2-Oxo acid (R08626, EC 2.6.1.-). Catalysed by branched-chain amino acid aminotransferase: KPNIH10_00625.
  2-(4'-Methylthio)butylmalic acid <=> 3-(4'-Methylthio)butylmalic acid (R08628, EC 4.2.1.170). Catalysed by 3-isopropylmalate/(R)-2-methylmalate dehydratase large subunit: KPNIH10_04015.
  2-(5'-Methylthio)pentylmalic acid <=> 3-(5'-Methylthio)pentylmalic acid (R08634, EC 4.2.1.170). Catalysed by 3-isopropylmalate/(R)-2-methylmalate dehydratase large subunit: KPNIH10_04015.
  2-(6'-Methylthio)hexylmalic acid <=> 3-(6'-Methylthio)hexylmalic acid (R08641, EC 4.2.1.170). Catalysed by 3-isopropylmalate/(R)-2-methylmalate dehydratase large subunit: KPNIH10_04015.
  2-(7'-Methylthio)heptylmalic acid <=> 3-(7'-Methylthio)heptylmalic acid (R08645, EC 4.2.1.170). Catalysed by 3-isopropylmalate/(R)-2-methylmalate dehydratase large subunit: KPNIH10_04015.

This pathway is 2-Oxocarboxylic acid metabolism - Klebsiella pneumoniae subsp. pneumoniae KPNIH10.
KEGG pathway kpc01210
Class: Pathway map

## Modules complete in this genome
  Valine/isoleucine biosynthesis, pyruvate => valine / 2-oxobutanoate => isoleucine (M00019)
  Ornithine biosynthesis, glutamate => ornithine (M00028)
  Citrate cycle, first carbon oxidation, oxaloacetate => 2-oxoglutarate (M00010)
  Citrate cycle, second carbon oxidation, 2-oxoglutarate => oxaloacetate (M00011)
  Leucine biosynthesis, 2-oxoisovalerate => 2-oxoisocaproate (M00432)
  Pyruvate oxidation, pyruvate => acetyl-CoA (M00307)
